One subsystem of AGORA2 Ruminococcaceae nov ERR1022311, a genome-scale metabolic model of Ruminococcaceae nov ERR1022311, version 2.01: 87 reactions and 7 genes.

1. 3-oxoacyl-[acyl-carrier-protein] synthase (n-C10:0), EC 2.3.1.41
   H+ + Malonyl-[acyl-carrier protein] + Octanoyl-ACP (n-C8:0ACP) => 3-Oxodecanoyl-[acyl-carrier protein] + acyl carrier protein + CO2  (cytosol)
   Genes: ERR1022311.contigs.RAST.CDS.2158 and ERR1022311.contigs.RAST.CDS.2163
   MetaNetX MNXR81380

2. 3-oxoacyl-[acyl-carrier-protein] reductase (n-C10:0), EC 1.1.1.100
   3-Oxodecanoyl-[acyl-carrier protein] + H+ + NADPH <=> (R)-3-Hydroxydecanoyl-[acyl-carrier protein] + NADP+  (cytosol)
   Genes: ERR1022311.contigs.RAST.CDS.2090 or ERR1022311.contigs.RAST.CDS.2160
   MetaNetX MNXR68183

3. 10-methyl-undecanoyl-ACPmalonyl-[acyl-carrier-protein] C-acyltransferase (decarboxylating), EC 2.3.1.41
   10-methyl-undecanoyl-ACP + H+ + Malonyl-[acyl-carrier protein] => 12-methyl-3-oxo-tridecanoyl-ACP + acyl carrier protein + CO2  (cytosol)
   Genes: ERR1022311.contigs.RAST.CDS.2158 and ERR1022311.contigs.RAST.CDS.2163
   MetaNetX MNXR47572

4. 12-methyl-3-oxo-tridecanoyl-ACPNADP+ oxidoreductase, EC 1.1.1.100
   12-methyl-3-oxo-tridecanoyl-ACP + H+ + NADPH <=> 12-methyl-3-hydroxy-tridecanoyl-ACP + NADP+  (cytosol)
   Genes: ERR1022311.contigs.RAST.CDS.2090 or ERR1022311.contigs.RAST.CDS.2160
   MetaNetX MNXR27700

5. 3-oxoacyl-[acyl-carrier-protein] synthase (n-C12:0), EC 2.3.1.41
   Decanoyl-ACP (n-C10:0ACP) + H+ + Malonyl-[acyl-carrier protein] => 3-Oxododecanoyl-[acyl-carrier protein] + acyl carrier protein + CO2  (cytosol)
   Genes: ERR1022311.contigs.RAST.CDS.2163 and ERR1022311.contigs.RAST.CDS.2158
   MetaNetX MNXR81381

6. 3-oxoacyl-[acyl-carrier-protein] reductase (n-C12:0), EC 1.1.1.100
   3-Oxododecanoyl-[acyl-carrier protein] + H+ + NADPH <=> (R)-3-Hydroxydodecanoyl-[acyl-carrier protein] + NADP+  (cytosol)
   Genes: ERR1022311.contigs.RAST.CDS.2090 or ERR1022311.contigs.RAST.CDS.2160
   MetaNetX MNXR68184

7. 12-methyl-tridecanoyl-ACPmalonyl-[acyl-carrier-protein] C-acyltransferase (decarboxylating), EC 2.3.1.41
   12-methyl-tridecanoyl-ACP + H+ + Malonyl-[acyl-carrier protein] => 14-methyl-3-oxo-pentadecanoyl-ACP + acyl carrier protein + CO2  (cytosol)
   Genes: ERR1022311.contigs.RAST.CDS.2163 and ERR1022311.contigs.RAST.CDS.2158
   MetaNetX MNXR47573

8. 14-methyl-3-oxo-pentadecanoyl-ACPNADP+ oxidoreductase, EC 1.1.1.100
   14-methyl-3-oxo-pentadecanoyl-ACP + H+ + NADPH <=> 14-methyl-3-hydroxy-pentadecanoyl-ACP + NADP+  (cytosol)
   Genes: ERR1022311.contigs.RAST.CDS.2160 or ERR1022311.contigs.RAST.CDS.2090
   MetaNetX MNXR27704

9. 3-oxoacyl-[acyl-carrier-protein] synthase (n-C14:0), EC 2.3.1.41
   Dodecanoyl-ACP (n-C12:0ACP) + H+ + Malonyl-[acyl-carrier protein] => 3-Oxotetradecanoyl-[acyl-carrier protein] + acyl carrier protein + CO2  (cytosol)
   Genes: ERR1022311.contigs.RAST.CDS.2158 and ERR1022311.contigs.RAST.CDS.2163
   MetaNetX MNXR81382

10. 3-oxoacyl-[acyl-carrier-protein] reductase (n-C14:0), EC 1.1.1.100
   3-Oxotetradecanoyl-[acyl-carrier protein] + H+ + NADPH <=> (R)-3-Hydroxytetradecanoyl-[acyl-carrier protein] + NADP+  (cytosol)
   Genes: ERR1022311.contigs.RAST.CDS.2090 or ERR1022311.contigs.RAST.CDS.2160
   MetaNetX MNXR68185

11. 3-oxoacyl-[acyl-carrier-protein] synthase (n-C16:0), EC 2.3.1.41
   H+ + Malonyl-[acyl-carrier protein] + Myristoyl-ACP (n-C14:0ACP) => 3-Oxohexadecanoyl-[acyl-carrier protein] + acyl carrier protein + CO2  (cytosol)
   Genes: ERR1022311.contigs.RAST.CDS.2163 and ERR1022311.contigs.RAST.CDS.2158
   MetaNetX MNXR81383

12. 3-oxoacyl-[acyl-carrier-protein] reductase (n-C16:0), EC 1.1.1.100
   3-Oxohexadecanoyl-[acyl-carrier protein] + H+ + NADPH <=> R-3-hydroxypalmitoyl-[acyl-carrier protein] + NADP+  (cytosol)
   Genes: ERR1022311.contigs.RAST.CDS.2160 or ERR1022311.contigs.RAST.CDS.2090
   MetaNetX MNXR68186

13. 3-oxoacyl-[acyl-carrier-protein] synthase (n-C18:0), EC 2.3.1.41
   H+ + Malonyl-[acyl-carrier protein] + Palmitoyl-ACP (n-C16:0ACP) => 3-Oxooctadecanoyl-[acyl-carrier protein] + acyl carrier protein + CO2  (cytosol)
   Genes: ERR1022311.contigs.RAST.CDS.2163 and ERR1022311.contigs.RAST.CDS.2158
   MetaNetX MNXR79893

14. 3-oxoacyl-[acyl-carrier-protein] reductase (n-C18:0), EC 1.1.1.100
   3-Oxooctadecanoyl-[acyl-carrier protein] + H+ + NADPH <=> (R)-3-Hydroxyoctadecanoyl-[acyl-carrier protein] + NADP+  (cytosol)
   Genes: ERR1022311.contigs.RAST.CDS.2160 or ERR1022311.contigs.RAST.CDS.2090
   MetaNetX MNXR27735

15. 2-methylpropionyl-ACPmalonyl-[acyl-carrier-protein] C-acyltransferase (decarboxylating), EC 2.3.1.41
   2-methylpropionyl-ACP,isobutyryl-ACP + H+ + Malonyl-[acyl-carrier protein] => 4-methyl-3-oxo-pentanoyl-ACP + acyl carrier protein + CO2  (cytosol)
   Genes: ERR1022311.contigs.RAST.CDS.2158 and ERR1022311.contigs.RAST.CDS.2163
   MetaNetX MNXR47568

16. 4-methyl-3-oxo-pentanoyl-ACPNADP+ oxidoreductase, EC 1.1.1.100
   4-methyl-3-oxo-pentanoyl-ACP + H+ + NADPH <=> 4-methyl-3-hydroxy-pentanoyl-ACP + NADP+  (cytosol)
   Genes: ERR1022311.contigs.RAST.CDS.2090 or ERR1022311.contigs.RAST.CDS.2160
   MetaNetX MNXR27684

17. 3-methylbutanoyl-ACPmalonyl-[acyl-carrier-protein] C-acyltransferase (decarboxylating), EC 2.3.1.41
   3-methylbutanoyl-ACP,isovaleryl-ACP + H+ + Malonyl-[acyl-carrier protein] => 5-methyl-3-oxo-hexanoyl-ACP + acyl carrier protein + CO2  (cytosol)
   Genes: ERR1022311.contigs.RAST.CDS.2158 and ERR1022311.contigs.RAST.CDS.2163
   MetaNetX MNXR47561

18. 5-methyl-3-oxo-hexanoyl-ACPNADP+ oxidoreductase, EC 1.1.1.100
   5-methyl-3-oxo-hexanoyl-ACP + H+ + NADPH <=> 5-methyl-3-hydroxy-hexanoyl-ACP + NADP+  (cytosol)
   Genes: ERR1022311.contigs.RAST.CDS.2160 or ERR1022311.contigs.RAST.CDS.2090
   MetaNetX MNXR27659

19. 5-methyl-3-hydroxy-hexanoyl-ACP hydro-lyase, EC 4.2.1.59
   5-methyl-3-hydroxy-hexanoyl-ACP => 5-methyl-trans-hex-2-enoyl-ACP + H2O  (cytosol)
   MetaNetX MNXR27660

20. 5mthex2eACP[c][e]:nad[c]P+ oxidoreductase (A-specific), EC 1.3.1.10
   5-methyl-trans-hex-2-enoyl-ACP + H+ + NADPH => 5-methyl-hexanoyl-ACP + NADP+  (cytosol)
   MetaNetX MNXR27661

21. 5-methyl-hexanoyl-ACPmalonyl-[acyl-carrier-protein] C-acyltransferase (decarboxylating), EC 2.3.1.41
   5-methyl-hexanoyl-ACP + H+ + Malonyl-[acyl-carrier protein] => 7-methyl-3-oxo-octanoyl-ACP + acyl carrier protein + CO2  (cytosol)
   Genes: ERR1022311.contigs.RAST.CDS.2158 and ERR1022311.contigs.RAST.CDS.2163
   MetaNetX MNXR47562

22. 7-methyl-3-oxo-octanoyl-ACPNADP+ oxidoreductase, EC 1.1.1.100
   7-methyl-3-oxo-octanoyl-ACP + H+ + NADPH <=> 7-methyl-3-hydroxy-octanoyl-ACP + NADP+  (cytosol)
   Genes: ERR1022311.contigs.RAST.CDS.2160 or ERR1022311.contigs.RAST.CDS.2090
   MetaNetX MNXR27663

23. 7-methyl-3-hydroxy-octanoyl-ACP hydro-lyase, EC 4.2.1.59
   7-methyl-3-hydroxy-octanoyl-ACP => 7-methyl-trans-oct-2-enoyl-ACP + H2O  (cytosol)
   MetaNetX MNXR27664

24. 7mtoct2eACP[c][e]:nad[c]P+ oxidoreductase (A-specific), EC 1.3.1.10
   7-methyl-trans-oct-2-enoyl-ACP + H+ + NADPH => 7-methyl-octanoyl-ACP + NADP+  (cytosol)
   MetaNetX MNXR27665

25. 7-methyl-octanoyl-ACPmalonyl-[acyl-carrier-protein] C-acyltransferase (decarboxylating), EC 2.3.1.41
   7-methyl-octanoyl-ACP + H+ + Malonyl-[acyl-carrier protein] => 9-methyl-3-oxo-decanoyl-ACP + acyl carrier protein + CO2  (cytosol)
   Genes: ERR1022311.contigs.RAST.CDS.2158 and ERR1022311.contigs.RAST.CDS.2163
   MetaNetX MNXR47563

26. 9-methyl-3-oxo-decanoyl-ACPNADP+ oxidoreductase, EC 1.1.1.100
   9-methyl-3-oxo-decanoyl-ACP + H+ + NADPH <=> 9-methyl-3-hydroxy-decanoyl-ACP + NADP+  (cytosol)
   Genes: ERR1022311.contigs.RAST.CDS.2090 or ERR1022311.contigs.RAST.CDS.2160
   MetaNetX MNXR27667

27. 9-methyl-3-hydroxy-decanoyl-ACP hydro-lyase, EC 4.2.1.59
   9-methyl-3-hydroxy-decanoyl-ACP => 9-methyl-trans-dec-2-enoyl-ACP + H2O  (cytosol)
   MetaNetX MNXR27668

28. 9-methyl-trans-dec-2-enoyl-ACPNAD+ oxidoreductase (A-specific), EC 1.3.1.9
   9-methyl-trans-dec-2-enoyl-ACP + H+ + NADH => 9-methyl-decanoyl-ACP + NAD+  (cytosol)
   MetaNetX MNXR27715

29. 9-methyl-decanoyl-ACPmalonyl-[acyl-carrier-protein] C-acyltransferase (decarboxylating), EC 2.3.1.41
   9-methyl-decanoyl-ACP + H+ + Malonyl-[acyl-carrier protein] => 11-methyl-3-oxo-dodecanoyl-ACP + acyl carrier protein + CO2  (cytosol)
   Genes: ERR1022311.contigs.RAST.CDS.2163 and ERR1022311.contigs.RAST.CDS.2158
   MetaNetX MNXR47564

30. 11-methyl-3-oxo-dodecanoyl-ACPNADP+ oxidoreductase, EC 1.1.1.100
   11-methyl-3-oxo-dodecanoyl-ACP + H+ + NADPH <=> 11-methyl-3-hydroxy-dodecanoyl-ACP + NADP+  (cytosol)
   Genes: ERR1022311.contigs.RAST.CDS.2160 or ERR1022311.contigs.RAST.CDS.2090
   MetaNetX MNXR27671

31. 11-methyl-3-hydroxy-dodecanoyl-ACP hydro-lyase, EC 4.2.1.59
   11-methyl-3-hydroxy-dodecanoyl-ACP => 11-methyl-trans-dodec-2-enoyl-ACP + H2O  (cytosol)
   MetaNetX MNXR27672

32. 11-methyl-trans-dodec-2-enoyl-ACPNAD+ oxidoreductase (A-specific), EC 1.3.1.9
   11-methyl-trans-dodec-2-enoyl-ACP + H+ + NADH => 11-methyl-dodecanoyl-ACP + NAD+  (cytosol)
   MetaNetX MNXR27716

33. 11-methyl-dodecanoyl-ACPmalonyl-[acyl-carrier-protein] C-acyltransferase (decarboxylating), EC 2.3.1.41
   11-methyl-dodecanoyl-ACP + H+ + Malonyl-[acyl-carrier protein] => 13-methyl-3-oxo-tetra-decanoyl-ACP + acyl carrier protein + CO2  (cytosol)
   Genes: ERR1022311.contigs.RAST.CDS.2158 and ERR1022311.contigs.RAST.CDS.2163
   MetaNetX MNXR47565

34. 13-methyl-3-oxo-tetra-decanoyl-ACPNADP+ oxidoreductase, EC 1.1.1.100
   13-methyl-3-oxo-tetra-decanoyl-ACP + H+ + NADPH <=> 13-methyl-3-hydroxy-tetra-decanoyl-ACP + NADP+  (cytosol)
   Genes: ERR1022311.contigs.RAST.CDS.2160 or ERR1022311.contigs.RAST.CDS.2090
   MetaNetX MNXR27675

35. 13-methyl-3-hydroxy-tetra-decanoyl-ACP hydro-lyase, EC 4.2.1.59
   13-methyl-3-hydroxy-tetra-decanoyl-ACP => 13-methyl-trans-tetra-dec-2-enoyl-ACP + H2O  (cytosol)
   MetaNetX MNXR27676

36. 13-methyl-trans-tetra-dec-2-enoyl-ACPNAD+ oxidoreductase (A-specific), EC 1.3.1.9
   13-methyl-trans-tetra-dec-2-enoyl-ACP + H+ + NADH => 13-methyl-tetra-decanoyl-ACP + NAD+  (cytosol)
   MetaNetX MNXR27717

37. 13-methyl-tetra-decanoyl-ACPmalonyl-[acyl-carrier-protein] C-acyltransferase (decarboxylating), EC 2.3.1.41
   13-methyl-tetra-decanoyl-ACP + H+ + Malonyl-[acyl-carrier protein] => 15-methyl-3-oxo-hexa-decanoyl-ACP + acyl carrier protein + CO2  (cytosol)
   Genes: ERR1022311.contigs.RAST.CDS.2163 and ERR1022311.contigs.RAST.CDS.2158
   MetaNetX MNXR47566

38. 15-methyl-3-oxo-hexa-decanoyl-ACPNADP+ oxidoreductase, EC 1.1.1.100
   15-methyl-3-oxo-hexa-decanoyl-ACP + H+ + NADPH <=> 15-methyl-3-hydroxy-hexa-decanoyl-ACP + NADP+  (cytosol)
   Genes: ERR1022311.contigs.RAST.CDS.2090 or ERR1022311.contigs.RAST.CDS.2160
   MetaNetX MNXR27679

39. 15-methyl-3-hydroxy-hexa-decanoyl-ACP hydro-lyase, EC 4.2.1.59
   15-methyl-3-hydroxy-hexa-decanoyl-ACP => 15-methyl-trans-hexa-dec-2-enoyl-ACP + H2O  (cytosol)
   MetaNetX MNXR27680

40. 15mtpalm2eACP[c][e]:nad[c]P+ oxidoreductase (A-specific), EC 1.3.1.10
   15-methyl-trans-hexa-dec-2-enoyl-ACP + H+ + NADPH => 15-methyl-hexa-decanoyl-ACP + NADP+  (cytosol)
   MetaNetX MNXR27681

41. 4-methyl-3-oxo-hexanoyl-ACPmalonyl-[acyl-carrier-protein] C-acyltransferase (decarboxylating), EC 2.3.1.41
   2-methylbutanoyl-ACP,2-methylbutyryl-ACP + H+ + Malonyl-[acyl-carrier protein] => 4-methyl-3-oxo-hexanoyl-ACP + acyl carrier protein + CO2  (cytosol)
   Genes: ERR1022311.contigs.RAST.CDS.2163 and ERR1022311.contigs.RAST.CDS.2158
   MetaNetX MNXR47554

42. 4-methyl-3-oxo-hexanoyl-ACPNADP+ oxidoreductase, EC 1.1.1.100
   4-methyl-3-oxo-hexanoyl-ACP + H+ + NADPH <=> 4-methyl-3-hydroxy-hexanoyl-ACP + NADP+  (cytosol)
   Genes: ERR1022311.contigs.RAST.CDS.2090 or ERR1022311.contigs.RAST.CDS.2160
   MetaNetX MNXR27634

43. 4-methyl-3-hydroxy-hexanoyl-ACP hydro-lyase, EC 4.2.1.59
   4-methyl-3-hydroxy-hexanoyl-ACP => 4-methyl-trans-hex-2-enoyl-ACP + H2O  (cytosol)
   MetaNetX MNXR27635

44. 4mthex2eACP[c][e]:nad[c]P+ oxidoreductase (A-specific), EC 1.3.1.10
   4-methyl-trans-hex-2-enoyl-ACP + H+ + NADPH => 4-methyl-hexanoyl-ACP + NADP+  (cytosol)
   MetaNetX MNXR27636

45. 4-methyl-hexanoyl-ACPmalonyl-[acyl-carrier-protein] C-acyltransferase (decarboxylating), EC 2.3.1.41
   4-methyl-hexanoyl-ACP + H+ + Malonyl-[acyl-carrier protein] => 6-methyl-3-oxo-octanoyl-ACP + acyl carrier protein + CO2  (cytosol)
   Genes: ERR1022311.contigs.RAST.CDS.2163 and ERR1022311.contigs.RAST.CDS.2158
   MetaNetX MNXR47555

46. 6-methyl-3-oxo-octanoyl-ACPNADP+ oxidoreductase, EC 1.1.1.100
   6-methyl-3-oxo-octanoyl-ACP + H+ + NADPH <=> 6-methyl-3-hydroxy-octanoyl-ACP + NADP+  (cytosol)
   Genes: ERR1022311.contigs.RAST.CDS.2090 or ERR1022311.contigs.RAST.CDS.2160
   MetaNetX MNXR27638

47. 6-methyl-3-hydroxy-octanoyl-ACP hydro-lyase, EC 4.2.1.59
   6-methyl-3-hydroxy-octanoyl-ACP => 6-methyl-trans-oct-2-enoyl-ACP + H2O  (cytosol)
   MetaNetX MNXR27639

48. 6-methyl-trans-oct-2-enoyl-ACPNAD+ oxidoreductase (A-specific), EC 1.3.1.9
   6-methyl-trans-oct-2-enoyl-ACP + H+ + NADH => 6-methyl-octanoyl-ACP + NAD+  (cytosol)
   MetaNetX MNXR27708

49. 6-methyl-octanoyl-ACPmalonyl-[acyl-carrier-protein] C-acyltransferase (decarboxylating), EC 2.3.1.41
   6-methyl-octanoyl-ACP + H+ + Malonyl-[acyl-carrier protein] => 8-methyl-3-oxo-decanoyl-ACP + acyl carrier protein + CO2  (cytosol)
   Genes: ERR1022311.contigs.RAST.CDS.2163 and ERR1022311.contigs.RAST.CDS.2158
   MetaNetX MNXR47556

50. 8-methyl-3-oxo-decanoyl-ACPNADP+ oxidoreductase, EC 1.1.1.100
   8-methyl-3-oxo-decanoyl-ACP + H+ + NADPH <=> 8-methyl-3-hydroxy-decanoyl-ACP + NADP+  (cytosol)
   Genes: ERR1022311.contigs.RAST.CDS.2090 or ERR1022311.contigs.RAST.CDS.2160
   MetaNetX MNXR27642

51. 8-methyl-3-hydroxy-decanoyl-ACP hydro-lyase, EC 4.2.1.59
   8-methyl-3-hydroxy-decanoyl-ACP => 8-methyl-trans-dec-2-enoyl-ACP + H2O  (cytosol)
   MetaNetX MNXR27643

52. 8-methyl-trans-dec-2-enoyl-ACPNAD+ oxidoreductase (A-specific), EC 1.3.1.9
   8-methyl-trans-dec-2-enoyl-ACP + H+ + NADH => 8-methyl-decanoyl-ACP + NAD+  (cytosol)
   MetaNetX MNXR27709

53. 8-methyl-decanoyl-ACPmalonyl-[acyl-carrier-protein] C-acyltransferase (decarboxylating), EC 2.3.1.41
   8-methyl-decanoyl-ACP + H+ + Malonyl-[acyl-carrier protein] => 10-methyl-3-oxo-dodecanoyl-ACP + acyl carrier protein + CO2  (cytosol)
   Genes: ERR1022311.contigs.RAST.CDS.2158 and ERR1022311.contigs.RAST.CDS.2163
   MetaNetX MNXR47557

54. 10-methyl-3-oxo-dodecanoyl-ACPNADP+ oxidoreductase, EC 1.1.1.100
   10-methyl-3-oxo-dodecanoyl-ACP + H+ + NADPH <=> 10-methyl-3-hydroxy-dodecanoyl-ACP + NADP+  (cytosol)
   Genes: ERR1022311.contigs.RAST.CDS.2090 or ERR1022311.contigs.RAST.CDS.2160
   MetaNetX MNXR27646

55. 10-methyl-3-hydroxy-dodecanoyl-ACP hydro-lyase, EC 4.2.1.59
   10-methyl-3-hydroxy-dodecanoyl-ACP => 10-methyl-trans-dodec-2-enoyl-ACP + H2O  (cytosol)
   MetaNetX MNXR27647

56. 10mtddec2eACP[c][e]:nad[c]P+ oxidoreductase (A-specific), EC 1.3.1.10
   10-methyl-trans-dodec-2-enoyl-ACP + H+ + NADPH => 10-methyl-dodecanoyl-ACP + NADP+  (cytosol)
   MetaNetX MNXR27648

57. 10-methyl-dodecanoyl-ACPmalonyl-[acyl-carrier-protein] C-acyltransferase (decarboxylating), EC 2.3.1.41
   10-methyl-dodecanoyl-ACP + H+ + Malonyl-[acyl-carrier protein] => 12-methyl-3-oxo-tetra-decanoyl-ACP + acyl carrier protein + CO2  (cytosol)
   Genes: ERR1022311.contigs.RAST.CDS.2158 and ERR1022311.contigs.RAST.CDS.2163
   MetaNetX MNXR47558

58. 12-methyl-3-oxo-tetra-decanoyl-ACPNADP+ oxidoreductase, EC 1.1.1.100
   12-methyl-3-oxo-tetra-decanoyl-ACP + H+ + NADPH <=> 12-methyl-3-hydroxy-tetra-decanoyl-ACP + NADP+  (cytosol)
   Genes: ERR1022311.contigs.RAST.CDS.2160 or ERR1022311.contigs.RAST.CDS.2090
   MetaNetX MNXR27650

59. 12-methyl-3-hydroxy-tetra-decanoyl-ACP hydro-lyase, EC 4.2.1.59
   12-methyl-3-hydroxy-tetra-decanoyl-ACP => 12-methyl-trans-tetra-dec-2-enoyl-ACP + H2O  (cytosol)
   MetaNetX MNXR27651

60. 12-methyl-trans-tetra-dec-2-enoyl-ACPNAD+ oxidoreductase (A-specific), EC 1.3.1.9
   12-methyl-trans-tetra-dec-2-enoyl-ACP + H+ + NADH => 12-methyl-tetra-decanoyl-ACP + NAD+  (cytosol)
   MetaNetX MNXR27711

61. 12-methyl-tetra-decanoyl-ACPmalonyl-[acyl-carrier-protein] C-acyltransferase (decarboxylating), EC 2.3.1.41
   12-methyl-tetra-decanoyl-ACP + H+ + Malonyl-[acyl-carrier protein] => 14-methyl-3-oxo-hexa-decanoyl-ACP + acyl carrier protein + CO2  (cytosol)
   Genes: ERR1022311.contigs.RAST.CDS.2163 and ERR1022311.contigs.RAST.CDS.2158
   MetaNetX MNXR47559

62. 14-methyl-3-oxo-hexa-decanoyl-ACPNADP+ oxidoreductase, EC 1.1.1.100
   14-methyl-3-oxo-hexa-decanoyl-ACP + H+ + NADPH <=> 14-methyl-3-hydroxy-hexa-decanoyl-ACP + NADP+  (cytosol)
   Genes: ERR1022311.contigs.RAST.CDS.2160 or ERR1022311.contigs.RAST.CDS.2090
   MetaNetX MNXR27654

63. 14-methyl-3-hydroxy-hexa-decanoyl-ACP hydro-lyase, EC 4.2.1.59
   14-methyl-3-hydroxy-hexa-decanoyl-ACP => 14-methyl-trans-hexa-dec-2-enoyl-ACP + H2O  (cytosol)
   MetaNetX MNXR27655

64. 14mtpalm2eACP[c][e]:nad[c]P+ oxidoreductase (A-specific), EC 1.3.1.10
   14-methyl-trans-hexa-dec-2-enoyl-ACP + H+ + NADPH => 14-methyl-hexa-decanoyl-ACP + NADP+  (cytosol)
   MetaNetX MNXR27656

65. 4-methyl-pentanoyl-ACPmalonyl-[acyl-carrier-protein] C-acyltransferase (decarboxylating), EC 2.3.1.41
   4-methyl-pentanoyl-ACP + H+ + Malonyl-[acyl-carrier protein] => 6-methyl-3-oxo-heptanoyl-ACP + acyl carrier protein + CO2  (cytosol)
   Genes: ERR1022311.contigs.RAST.CDS.2163 and ERR1022311.contigs.RAST.CDS.2158
   MetaNetX MNXR47569

66. 6-methyl-3-oxo-heptanoyl-ACPNADP+ oxidoreductase, EC 1.1.1.100
   6-methyl-3-oxo-heptanoyl-ACP + H+ + NADPH <=> 6-methyl-3-hydroxy-heptanoyl-ACP + NADP+  (cytosol)
   Genes: ERR1022311.contigs.RAST.CDS.2090 or ERR1022311.contigs.RAST.CDS.2160
   MetaNetX MNXR27688

67. 3-oxoacyl-[acyl-carrier-protein] synthase (n-C6:0), EC 2.3.1.41
   Butyryl-ACP (n-C4:0ACP) + H+ + Malonyl-[acyl-carrier protein] => 3-Oxohexanoyl-[acyl-carrier protein] + acyl carrier protein + CO2  (cytosol)
   Genes: ERR1022311.contigs.RAST.CDS.2158 and ERR1022311.contigs.RAST.CDS.2163
   MetaNetX MNXR81385

68. 3-oxoacyl-[acyl-carrier-protein] reductase (n-C6:0), EC 1.1.1.100
   3-Oxohexanoyl-[acyl-carrier protein] + H+ + NADPH <=> (R)-3-Hydroxyhexanoyl-[acyl-carrier protein] + NADP+  (cytosol)
   Genes: ERR1022311.contigs.RAST.CDS.2160 or ERR1022311.contigs.RAST.CDS.2090
   MetaNetX MNXR68190

69. 6-methyl-heptanoyl-ACPmalonyl-[acyl-carrier-protein] C-acyltransferase (decarboxylating), EC 2.3.1.41
   6-methyl-heptanoyl-ACP + H+ + Malonyl-[acyl-carrier protein] => 8-methyl-3-oxo-nonanoyl-ACP + acyl carrier protein + CO2  (cytosol)
   Genes: ERR1022311.contigs.RAST.CDS.2158 and ERR1022311.contigs.RAST.CDS.2163
   MetaNetX MNXR47570

70. 8-methyl-3-oxo-nonanoyl-ACPNADP+ oxidoreductase, EC 1.1.1.100
   8-methyl-3-oxo-nonanoyl-ACP + H+ + NADPH <=> 8-methyl-3-hydroxy-nonanoyl-ACP + NADP+  (cytosol)
   Genes: ERR1022311.contigs.RAST.CDS.2160 or ERR1022311.contigs.RAST.CDS.2090
   MetaNetX MNXR27692

71. 3-oxoacyl-[acyl-carrier-protein] synthase (n-C8:0), EC 2.3.1.41
   H+ + Hexanoyl-ACP (n-C6:0ACP) + Malonyl-[acyl-carrier protein] => 3-Oxooctanoyl-[acyl-carrier protein] + acyl carrier protein + CO2  (cytosol)
   Genes: ERR1022311.contigs.RAST.CDS.2158 and ERR1022311.contigs.RAST.CDS.2163
   MetaNetX MNXR81386

72. 3-oxoacyl-[acyl-carrier-protein] reductase (n-C8:0), EC 1.1.1.100
   3-Oxooctanoyl-[acyl-carrier protein] + H+ + NADPH <=> (R)-3-Hydroxyoctanoyl-[acyl-carrier protein] + NADP+  (cytosol)
   Genes: ERR1022311.contigs.RAST.CDS.2090 or ERR1022311.contigs.RAST.CDS.2160
   MetaNetX MNXR68191

73. 8-methyl-nonanoyl-ACPmalonyl-[acyl-carrier-protein] C-acyltransferase (decarboxylating), EC 2.3.1.41
   8-methyl-nonanoyl-ACP + H+ + Malonyl-[acyl-carrier protein] => 10-methyl-3-oxo-undecanoyl-ACP + acyl carrier protein + CO2  (cytosol)
   Genes: ERR1022311.contigs.RAST.CDS.2158 and ERR1022311.contigs.RAST.CDS.2163
   MetaNetX MNXR47571

74. 10-methyl-3-oxo-undecanoyl-ACPNADP+ oxidoreductase, EC 1.1.1.100
   10-methyl-3-oxo-undecanoyl-ACP + H+ + NADPH <=> 10-methyl-3-hydroxy-undecanoyl-ACP + NADP+  (cytosol)
   Genes: ERR1022311.contigs.RAST.CDS.2090 or ERR1022311.contigs.RAST.CDS.2160
   MetaNetX MNXR27696

75. Fatty-Acid- Coenzyme A Ligase (Tetradecanoate), EC 6.2.1.3
   ATP + CoA + tetradecanoate (n-C14:0) => AMP + Diphosphate + Tetradecanoyl-CoA (n-C14:0CoA)  (cytosol)
   Genes: ERR1022311.contigs.RAST.CDS.1151 or ERR1022311.contigs.RAST.CDS.1536 or ERR1022311.contigs.RAST.CDS.2017

76. C160 Fatty Acid Activation, EC 6.2.1.3
   ATP + CoA + Hexadecanoate (n-C16:0) => AMP + Palmitoyl-CoA (n-C16:0CoA) + Diphosphate  (cytosol)
   Genes: ERR1022311.contigs.RAST.CDS.1151 or ERR1022311.contigs.RAST.CDS.2017 or ERR1022311.contigs.RAST.CDS.1536

77. Fatty-Acid- Coenzyme A Ligase (Hexadecenoate)
   ATP + CoA + Hexadecenoate (n-C16:1) <=> AMP + Hexadecenoyl-CoA (n-C16:1CoA) + Diphosphate  (cytosol)
   Genes: ERR1022311.contigs.RAST.CDS.1536 or ERR1022311.contigs.RAST.CDS.2017 or ERR1022311.contigs.RAST.CDS.1151
   MetaNetX MNXR99156

78. C180 Fatty Acid Activation, EC 6.2.1.3
   ATP + CoA + octadecanoate (n-C18:0) => AMP + Diphosphate + Stearoyl-CoA (n-C18:0CoA)  (cytosol)
   Genes: ERR1022311.contigs.RAST.CDS.1151 or ERR1022311.contigs.RAST.CDS.2017 or ERR1022311.contigs.RAST.CDS.1536

79. C181 Fatty Acid Activation, EC 6.2.1.3
   ATP + CoA + octadecenoate (n-C18:1) => AMP + Octadecenoyl-CoA (n-C18:1CoA) + Diphosphate  (cytosol)
   Genes: ERR1022311.contigs.RAST.CDS.1151 or ERR1022311.contigs.RAST.CDS.1536 or ERR1022311.contigs.RAST.CDS.2017

80. fatty-acid--CoA ligase (ANTEISO15), EC 6.2.1.3
   ATP + CoA + Fatty acid (Anteiso-C15:0) <=> fa4coa,Anteiso-C15:0 CoA Anteisopentadecanoyl-CoA + AMP + Diphosphate  (cytosol)
   Genes: ERR1022311.contigs.RAST.CDS.2017 or ERR1022311.contigs.RAST.CDS.1536 or ERR1022311.contigs.RAST.CDS.1151
   MetaNetX MNXR27602

81. fatty-acid--CoA ligase (ANTEISO17), EC 6.2.1.3
   ATP + CoA + Fatty acid (Anteiso-C17:0) <=> fa12coa,Anteiso-C17:0 CoA Anteisoheptadecanoyl-CoA + AMP + Diphosphate  (cytosol)
   Genes: ERR1022311.contigs.RAST.CDS.1536 or ERR1022311.contigs.RAST.CDS.2017 or ERR1022311.contigs.RAST.CDS.1151
   MetaNetX MNXR27605

82. fatty-acid--CoA ligase (ISO14), EC 6.2.1.3
   ATP + CoA + Fatty acid (Iso-C14:0) <=> AMP + fa1coa,Iso-C14:0 CoA Isotetradecanoyl-CoA + Diphosphate  (cytosol)
   Genes: ERR1022311.contigs.RAST.CDS.1151 or ERR1022311.contigs.RAST.CDS.2017 or ERR1022311.contigs.RAST.CDS.1536
   MetaNetX MNXR27601

83. fatty-acid--CoA ligase (ISO15), EC 6.2.1.3
   ATP + CoA + Fatty acid (Iso-C15:0) <=> AMP + fa3coa,Iso-C15:0 CoA Isopentadecanoyl-CoA + Diphosphate  (cytosol)
   Genes: ERR1022311.contigs.RAST.CDS.1151 or ERR1022311.contigs.RAST.CDS.2017 or ERR1022311.contigs.RAST.CDS.1536
   MetaNetX MNXR27603

84. fatty-acid--CoA ligase (ISO16), EC 6.2.1.3
   ATP + CoA + Fatty acid (iso-C16:0) <=> AMP + fa6coa,Iso-C16:0 CoA Isohexadecanoyl-CoA + Diphosphate  (cytosol)
   Genes: ERR1022311.contigs.RAST.CDS.1536 or ERR1022311.contigs.RAST.CDS.2017 or ERR1022311.contigs.RAST.CDS.1151
   MetaNetX MNXR27604

85. fatty-acid--CoA ligase (ISO17), EC 6.2.1.3
   ATP + CoA + Fatty acid (Iso-C17:0) <=> AMP + fa11coa, Iso-C17:0 CoA Isoheptadecanoyl-CoA + Diphosphate  (cytosol)
   Genes: ERR1022311.contigs.RAST.CDS.1536 or ERR1022311.contigs.RAST.CDS.2017 or ERR1022311.contigs.RAST.CDS.1151
   MetaNetX MNXR27606

86. beta-ketoacyl-ACP synthase, EC 2.3.1.41
   Acetyl-ACP + H+ + Malonyl-[acyl-carrier protein] => acyl carrier protein + Acetoacetyl-ACP + CO2  (cytosol)
   Genes: ERR1022311.contigs.RAST.CDS.2158 and ERR1022311.contigs.RAST.CDS.2163
   MetaNetX MNXR83172

87. 3-oxoacyl-[acyl-carrier-protein] reductase (n-C4:0), EC 1.1.1.100
   Acetoacetyl-ACP + H+ + NADPH <=> (3R)-3-Hydroxyacyl-[acyl-carrier protein] + NADP+  (cytosol)
   Genes: ERR1022311.contigs.RAST.CDS.2160 or ERR1022311.contigs.RAST.CDS.2090
   MetaNetX MNXR74285

Subsystem: Fatty acid synthesis